Metabolic pathways - Pseudomonas fakonensis (part 1 of 8)
KEGG pathway pfak01100
Organism: Pseudomonas fakonensis (Prokaryotes > Bacteria > other Gammaproteobacteria > Pseudomonas)
Genes are placed on KEGG's reference pathway by orthology. The organism may not use every step.
Class: Pathway map

## Fatty acid biosynthesis, elongation (module M00083, complete in this genome)
1) Acetyl-[acyl-carrier protein] + Malonyl-[acyl-carrier protein] <=> Acetoacetyl-[acp]. Acetyl-[acyl-carrier protein] + Malonyl-[acyl-carrier protein] <=> Acetoacetyl-[acp] + CO2 + Acyl-carrier protein (R04355, EC 2.3.1.179, 2.3.1.41). Catalysed by 3-oxoacyl-[acyl-carrier-protein] synthase I: fabB (KSS94_18170); 3-oxoacyl-[acyl-carrier-protein] synthase II: fabF (KSS94_07795).
2) Acetoacetyl-[acp] <=> (3R)-3-Hydroxybutanoyl-[acyl-carrier protein]. (3R)-3-Hydroxybutanoyl-[acyl-carrier protein] + NADP+ <=> Acetoacetyl-[acp] + NADPH + H+ (R04533, EC 1.1.1.100). Catalysed by 3-oxoacyl-[acyl-carrier protein] reductase: KSS94_07440, fabG (KSS94_07785), KSS94_12205, KSS94_23715.
3) (3R)-3-Hydroxybutanoyl-[acyl-carrier protein] <=> But-2-enoyl-[acyl-carrier protein]. (3R)-3-Hydroxybutanoyl-[acyl-carrier protein] <=> But-2-enoyl-[acyl-carrier protein] + H2O (R04428, EC 4.2.1.59). Catalysed by 3-hydroxyacyl-[acyl-carrier protein] dehydratase / trans-2-decenoyl-[acyl-carrier protein] isomerase: fabA (KSS94_18165); 3-hydroxyacyl-[acyl-carrier-protein] dehydratase: fabZ (KSS94_20905).
4) But-2-enoyl-[acyl-carrier protein] <=> Butyryl-[acp]. Butyryl-[acp] + NAD+ <=> But-2-enoyl-[acyl-carrier protein] + NADH + H+ (R04429, EC 1.3.1.9). Catalysed by enoyl-[acyl-carrier protein] reductase / trans-2-enoyl-CoA reductase (NAD+): KSS94_04285.
5) Butyryl-[acp] + Malonyl-[acyl-carrier protein] <=> 3-Oxohexanoyl-[acp]. Butyryl-[acp] + Malonyl-[acyl-carrier protein] <=> 3-Oxohexanoyl-[acp] + CO2 + Acyl-carrier protein (R04952, EC 2.3.1.179, 2.3.1.41). Catalysed by 3-oxoacyl-[acyl-carrier-protein] synthase I: fabB; 3-oxoacyl-[acyl-carrier-protein] synthase II: fabF.
6) 3-Oxohexanoyl-[acp] <=> (3R)-3-Hydroxyhexanoyl-[acyl-carrier protein]. (3R)-3-Hydroxyhexanoyl-[acyl-carrier protein] + NADP+ <=> 3-Oxohexanoyl-[acp] + NADPH + H+ (R04953, EC 1.1.1.100). Catalysed by 3-oxoacyl-[acyl-carrier protein] reductase: KSS94_07440, fabG, KSS94_12205, KSS94_23715.
7) (3R)-3-Hydroxyhexanoyl-[acyl-carrier protein] <=> trans-Hex-2-enoyl-[acp]. (3R)-3-Hydroxyhexanoyl-[acyl-carrier protein] <=> trans-Hex-2-enoyl-[acp] + H2O (R04954, EC 4.2.1.59). Catalysed by 3-hydroxyacyl-[acyl-carrier protein] dehydratase / trans-2-decenoyl-[acyl-carrier protein] isomerase: fabA; 3-hydroxyacyl-[acyl-carrier-protein] dehydratase: fabZ.
8) trans-Hex-2-enoyl-[acp] <=> Hexanoyl-[acp]. Hexanoyl-[acp] + NAD+ <=> trans-Hex-2-enoyl-[acp] + NADH + H+ (R04955, EC 1.3.1.9). Catalysed by enoyl-[acyl-carrier protein] reductase / trans-2-enoyl-CoA reductase (NAD+): KSS94_04285.
9) Hexanoyl-[acp] + Malonyl-[acyl-carrier protein] <=> 3-Oxooctanoyl-[acp]. Hexanoyl-[acp] + Malonyl-[acyl-carrier protein] <=> 3-Oxooctanoyl-[acp] + CO2 + Acyl-carrier protein (R04957, EC 2.3.1.179, 2.3.1.41). Catalysed by 3-oxoacyl-[acyl-carrier-protein] synthase I: fabB; 3-oxoacyl-[acyl-carrier-protein] synthase II: fabF.
10) 3-Oxooctanoyl-[acp] <=> (3R)-3-Hydroxyoctanoyl-[acyl-carrier protein]. (3R)-3-Hydroxyoctanoyl-[acyl-carrier protein] + NADP+ <=> 3-Oxooctanoyl-[acp] + NADPH + H+ (R04536, EC 1.1.1.100). Catalysed by 3-oxoacyl-[acyl-carrier protein] reductase: KSS94_07440, fabG, KSS94_12205, KSS94_23715.
11) (3R)-3-Hydroxyoctanoyl-[acyl-carrier protein] <=> trans-Oct-2-enoyl-[acp]. (3R)-3-Hydroxyoctanoyl-[acyl-carrier protein] <=> trans-Oct-2-enoyl-[acp] + H2O (R04537, EC 4.2.1.59). Catalysed by 3-hydroxyacyl-[acyl-carrier protein] dehydratase / trans-2-decenoyl-[acyl-carrier protein] isomerase: fabA; 3-hydroxyacyl-[acyl-carrier-protein] dehydratase: fabZ.
12) trans-Oct-2-enoyl-[acp] <=> Octanoyl-[acp]. Octanoyl-[acp] + NAD+ <=> trans-Oct-2-enoyl-[acp] + NADH + H+ (R04958, EC 1.3.1.9). Catalysed by enoyl-[acyl-carrier protein] reductase / trans-2-enoyl-CoA reductase (NAD+): KSS94_04285.
13) Octanoyl-[acp] + Malonyl-[acyl-carrier protein] <=> 3-Oxodecanoyl-[acp]. Octanoyl-[acp] + Malonyl-[acyl-carrier protein] <=> 3-Oxodecanoyl-[acp] + CO2 + Acyl-carrier protein (R04960, EC 2.3.1.179, 2.3.1.41). Catalysed by 3-oxoacyl-[acyl-carrier-protein] synthase I: fabB; 3-oxoacyl-[acyl-carrier-protein] synthase II: fabF.
14) 3-Oxodecanoyl-[acp] <=> (3R)-3-Hydroxydecanoyl-[acyl-carrier protein]. (3R)-3-Hydroxydecanoyl-[acyl-carrier protein] + NADP+ <=> 3-Oxodecanoyl-[acp] + NADPH (R04534, EC 1.1.1.100). Catalysed by 3-oxoacyl-[acyl-carrier protein] reductase: KSS94_07440, fabG, KSS94_12205, KSS94_23715.
15) (3R)-3-Hydroxydecanoyl-[acyl-carrier protein] <=> trans-Dec-2-enoyl-[acp]. (3R)-3-Hydroxydecanoyl-[acyl-carrier protein] <=> trans-Dec-2-enoyl-[acp] + H2O (R04535, EC 4.2.1.59). Catalysed by 3-hydroxyacyl-[acyl-carrier protein] dehydratase / trans-2-decenoyl-[acyl-carrier protein] isomerase: fabA; 3-hydroxyacyl-[acyl-carrier-protein] dehydratase: fabZ.
16) trans-Dec-2-enoyl-[acp] <=> Decanoyl-[acp]. Decanoyl-[acp] + NAD+ <=> trans-Dec-2-enoyl-[acp] + NADH + H+ (R04961, EC 1.3.1.9). Catalysed by enoyl-[acyl-carrier protein] reductase / trans-2-enoyl-CoA reductase (NAD+): KSS94_04285.
17) Decanoyl-[acp] + Malonyl-[acyl-carrier protein] <=> 3-Oxododecanoyl-[acp]. Decanoyl-[acp] + Malonyl-[acyl-carrier protein] <=> 3-Oxododecanoyl-[acp] + CO2 + Acyl-carrier protein (R04963, EC 2.3.1.179, 2.3.1.41). Catalysed by 3-oxoacyl-[acyl-carrier-protein] synthase I: fabB; 3-oxoacyl-[acyl-carrier-protein] synthase II: fabF.
18) 3-Oxododecanoyl-[acp] <=> (3R)-3-Hydroxydodecanoyl-[acyl-carrier protein]. (3R)-3-Hydroxydodecanoyl-[acyl-carrier protein] + NADP+ <=> 3-Oxododecanoyl-[acp] + NADPH + H+ (R04964, EC 1.1.1.100). Catalysed by 3-oxoacyl-[acyl-carrier protein] reductase: KSS94_07440, fabG, KSS94_12205, KSS94_23715.
19) (3R)-3-Hydroxydodecanoyl-[acyl-carrier protein] <=> trans-Dodec-2-enoyl-[acp]. (3R)-3-Hydroxydodecanoyl-[acyl-carrier protein] <=> trans-Dodec-2-enoyl-[acp] + H2O (R04965, EC 4.2.1.59). Catalysed by 3-hydroxyacyl-[acyl-carrier protein] dehydratase / trans-2-decenoyl-[acyl-carrier protein] isomerase: fabA; 3-hydroxyacyl-[acyl-carrier-protein] dehydratase: fabZ.
20) trans-Dodec-2-enoyl-[acp] <=> Dodecanoyl-[acyl-carrier protein]. Dodecanoyl-[acyl-carrier protein] + NAD+ <=> trans-Dodec-2-enoyl-[acp] + NADH + H+ (R04724, EC 1.3.1.9). Catalysed by enoyl-[acyl-carrier protein] reductase / trans-2-enoyl-CoA reductase (NAD+): KSS94_04285.
21) Dodecanoyl-[acyl-carrier protein] + Malonyl-[acyl-carrier protein] <=> 3-Oxotetradecanoyl-[acp]. Dodecanoyl-[acyl-carrier protein] + Malonyl-[acyl-carrier protein] <=> 3-Oxotetradecanoyl-[acp] + CO2 + Acyl-carrier protein (R04726, EC 2.3.1.179, 2.3.1.41). Catalysed by 3-oxoacyl-[acyl-carrier-protein] synthase I: fabB; 3-oxoacyl-[acyl-carrier-protein] synthase II: fabF.
22) 3-Oxotetradecanoyl-[acp] <=> (3R)-3-Hydroxytetradecanoyl-[acyl-carrier protein]. (3R)-3-Hydroxytetradecanoyl-[acyl-carrier protein] + NADP+ <=> 3-Oxotetradecanoyl-[acp] + NADPH + H+ (R04566, EC 1.1.1.100). Catalysed by 3-oxoacyl-[acyl-carrier protein] reductase: KSS94_07440, fabG, KSS94_12205, KSS94_23715.
23) (3R)-3-Hydroxytetradecanoyl-[acyl-carrier protein] <=> trans-Tetradec-2-enoyl-[acp]. (3R)-3-Hydroxytetradecanoyl-[acyl-carrier protein] <=> trans-Tetradec-2-enoyl-[acp] + H2O (R04568, EC 4.2.1.59). Catalysed by 3-hydroxyacyl-[acyl-carrier protein] dehydratase / trans-2-decenoyl-[acyl-carrier protein] isomerase: fabA; 3-hydroxyacyl-[acyl-carrier-protein] dehydratase: fabZ.
24) trans-Tetradec-2-enoyl-[acp] <=> Tetradecanoyl-[acp]. Tetradecanoyl-[acp] + NAD+ <=> trans-Tetradec-2-enoyl-[acp] + NADH + H+ (R04966, EC 1.3.1.9). Catalysed by enoyl-[acyl-carrier protein] reductase / trans-2-enoyl-CoA reductase (NAD+): KSS94_04285.
25) Tetradecanoyl-[acp] + Malonyl-[acyl-carrier protein] <=> 3-Oxohexadecanoyl-[acp]. Tetradecanoyl-[acp] + Malonyl-[acyl-carrier protein] <=> 3-Oxohexadecanoyl-[acp] + CO2 + Acyl-carrier protein (R04968, EC 2.3.1.179, 2.3.1.41). Catalysed by 3-oxoacyl-[acyl-carrier-protein] synthase I: fabB; 3-oxoacyl-[acyl-carrier-protein] synthase II: fabF.
26) 3-Oxohexadecanoyl-[acp] <=> (3R)-3-Hydroxypalmitoyl-[acyl-carrier protein]. (3R)-3-Hydroxypalmitoyl-[acyl-carrier protein] + NADP+ <=> 3-Oxohexadecanoyl-[acp] + NADPH + H+ (R04543, EC 1.1.1.100). Catalysed by 3-oxoacyl-[acyl-carrier protein] reductase: KSS94_07440, fabG, KSS94_12205, KSS94_23715.
27) (3R)-3-Hydroxypalmitoyl-[acyl-carrier protein] <=> trans-Hexadec-2-enoyl-[acp]. (3R)-3-Hydroxypalmitoyl-[acyl-carrier protein] <=> trans-Hexadec-2-enoyl-[acp] + H2O (R04544, EC 4.2.1.59). Catalysed by 3-hydroxyacyl-[acyl-carrier protein] dehydratase / trans-2-decenoyl-[acyl-carrier protein] isomerase: fabA; 3-hydroxyacyl-[acyl-carrier-protein] dehydratase: fabZ.
28) trans-Hexadec-2-enoyl-[acp] <=> Hexadecanoyl-[acp]. Hexadecanoyl-[acp] + NAD+ <=> trans-Hexadec-2-enoyl-[acp] + NADH + H+ (R04969, EC 1.3.1.9). Catalysed by enoyl-[acyl-carrier protein] reductase / trans-2-enoyl-CoA reductase (NAD+): KSS94_04285.

## beta-Oxidation (module M00087, complete in this genome)
1) Palmitoyl-CoA <=> trans-Hexadec-2-enoyl-CoA. Palmitoyl-CoA + FAD <=> trans-Hexadec-2-enoyl-CoA + FADH2 (R01279, EC 1.3.8.7, 1.3.8.8, 1.3.99.-). Catalysed by acyl-CoA dehydrogenase: KSS94_11385, KSS94_12310; long-chain-acyl-CoA dehydrogenase: KSS94_00670; acyl-CoA dehydrogenase: KSS94_07665.
2) trans-Hexadec-2-enoyl-CoA <=> (S)-3-Hydroxyhexadecanoyl-CoA. (S)-3-Hydroxyhexadecanoyl-CoA <=> trans-Hexadec-2-enoyl-CoA + H2O (R04738, EC 4.2.1.17). Catalysed by enoyl-CoA hydratase: KSS94_17835; 3-hydroxyacyl-CoA dehydrogenase / enoyl-CoA hydratase / 3-hydroxybutyryl-CoA epimerase / enoyl-CoA isomerase: fadB (KSS94_08520).
3) (S)-3-Hydroxyhexadecanoyl-CoA <=> 3-Oxopalmitoyl-CoA. (S)-3-Hydroxyhexadecanoyl-CoA + NAD+ <=> 3-Oxopalmitoyl-CoA + NADH + H+ (R04737, EC 1.1.1.35). Catalysed by 3-hydroxyacyl-CoA dehydrogenase / enoyl-CoA hydratase / 3-hydroxybutyryl-CoA epimerase / enoyl-CoA isomerase: fadB.
4) 3-Oxopalmitoyl-CoA <=> Tetradecanoyl-CoA + Acetyl-CoA. Tetradecanoyl-CoA + Acetyl-CoA <=> CoA + 3-Oxopalmitoyl-CoA (R03991, EC 2.3.1.16). Catalysed by acetyl-CoA acyltransferase: fadA (KSS94_08525).
5) Tetradecanoyl-CoA <=> trans-Tetradec-2-enoyl-CoA. Tetradecanoyl-CoA + FAD <=> trans-Tetradec-2-enoyl-CoA + FADH2 (R03990, EC 1.3.8.7, 1.3.8.8, 1.3.99.-). Catalysed by acyl-CoA dehydrogenase: KSS94_11385, KSS94_12310; long-chain-acyl-CoA dehydrogenase: KSS94_00670; acyl-CoA dehydrogenase: KSS94_07665.
6) trans-Tetradec-2-enoyl-CoA <=> (S)-3-Hydroxytetradecanoyl-CoA. (S)-3-Hydroxytetradecanoyl-CoA <=> trans-Tetradec-2-enoyl-CoA + H2O (R04740, EC 4.2.1.17). Catalysed by enoyl-CoA hydratase: KSS94_17835; 3-hydroxyacyl-CoA dehydrogenase / enoyl-CoA hydratase / 3-hydroxybutyryl-CoA epimerase / enoyl-CoA isomerase: fadB.
7) (S)-3-Hydroxytetradecanoyl-CoA <=> 3-Oxotetradecanoyl-CoA. (S)-3-Hydroxytetradecanoyl-CoA + NAD+ <=> 3-Oxotetradecanoyl-CoA + NADH (R04739, EC 1.1.1.35). Catalysed by 3-hydroxyacyl-CoA dehydrogenase / enoyl-CoA hydratase / 3-hydroxybutyryl-CoA epimerase / enoyl-CoA isomerase: fadB.
8) 3-Oxotetradecanoyl-CoA <=> Lauroyl-CoA + Acetyl-CoA. Lauroyl-CoA + Acetyl-CoA <=> CoA + 3-Oxotetradecanoyl-CoA (R03858, EC 2.3.1.16). Catalysed by acetyl-CoA acyltransferase: fadA.
9) Lauroyl-CoA <=> 2-trans-Dodecenoyl-CoA. Lauroyl-CoA + FAD <=> 2-trans-Dodecenoyl-CoA + FADH2 (R03857, EC 1.3.8.7, 1.3.8.8, 1.3.99.-). Catalysed by acyl-CoA dehydrogenase: KSS94_11385, KSS94_12310; long-chain-acyl-CoA dehydrogenase: KSS94_00670; acyl-CoA dehydrogenase: KSS94_07665.
10) 2-trans-Dodecenoyl-CoA <=> (S)-3-Hydroxydodecanoyl-CoA. (S)-3-Hydroxydodecanoyl-CoA <=> 2-trans-Dodecenoyl-CoA + H2O (R04170, EC 4.2.1.17). Catalysed by enoyl-CoA hydratase: KSS94_17835; 3-hydroxyacyl-CoA dehydrogenase / enoyl-CoA hydratase / 3-hydroxybutyryl-CoA epimerase / enoyl-CoA isomerase: fadB.
11) (S)-3-Hydroxydodecanoyl-CoA <=> 3-Oxododecanoyl-CoA. (S)-3-Hydroxydodecanoyl-CoA + NAD+ <=> 3-Oxododecanoyl-CoA + NADH + H+ (R04741, EC 1.1.1.35). Catalysed by 3-hydroxyacyl-CoA dehydrogenase / enoyl-CoA hydratase / 3-hydroxybutyryl-CoA epimerase / enoyl-CoA isomerase: fadB.
12) 3-Oxododecanoyl-CoA <=> Decanoyl-CoA + Acetyl-CoA. Decanoyl-CoA + Acetyl-CoA <=> CoA + 3-Oxododecanoyl-CoA (R04742, EC 2.3.1.16). Catalysed by acetyl-CoA acyltransferase: fadA.
13) Decanoyl-CoA <=> trans-Dec-2-enoyl-CoA. Decanoyl-CoA + FAD <=> trans-Dec-2-enoyl-CoA + FADH2 (R04754, EC 1.3.8.7, 1.3.8.8, 1.3.99.-). Catalysed by acyl-CoA dehydrogenase: KSS94_11385, KSS94_12310; long-chain-acyl-CoA dehydrogenase: KSS94_00670; acyl-CoA dehydrogenase: KSS94_07665.
14) trans-Dec-2-enoyl-CoA <=> (S)-Hydroxydecanoyl-CoA. (S)-Hydroxydecanoyl-CoA <=> trans-Dec-2-enoyl-CoA + H2O (R04744, EC 4.2.1.17). Catalysed by enoyl-CoA hydratase: KSS94_17835; 3-hydroxyacyl-CoA dehydrogenase / enoyl-CoA hydratase / 3-hydroxybutyryl-CoA epimerase / enoyl-CoA isomerase: fadB.
15) (S)-Hydroxydecanoyl-CoA <=> 3-Oxodecanoyl-CoA. Reaction R04743. No gene is listed for this step.
16) 3-Oxodecanoyl-CoA <=> Octanoyl-CoA + Acetyl-CoA. Octanoyl-CoA + Acetyl-CoA <=> CoA + 3-Oxodecanoyl-CoA (R03778, EC 2.3.1.16). Catalysed by acetyl-CoA acyltransferase: fadA.
17) Octanoyl-CoA <=> trans-Oct-2-enoyl-CoA. Octanoyl-CoA + FAD <=> trans-Oct-2-enoyl-CoA + FADH2 (R03777, EC 1.3.8.7, 1.3.8.8, 1.3.99.-). Catalysed by acyl-CoA dehydrogenase: KSS94_11385, KSS94_12310; long-chain-acyl-CoA dehydrogenase: KSS94_00670; acyl-CoA dehydrogenase: KSS94_07665.
18) trans-Oct-2-enoyl-CoA <=> (S)-3-Hydroxyoctanoyl-CoA. (S)-3-Hydroxyoctanoyl-CoA <=> trans-Oct-2-enoyl-CoA + H2O (R04746, EC 4.2.1.17). Catalysed by enoyl-CoA hydratase: KSS94_17835; 3-hydroxyacyl-CoA dehydrogenase / enoyl-CoA hydratase / 3-hydroxybutyryl-CoA epimerase / enoyl-CoA isomerase: fadB.
19) (S)-3-Hydroxyoctanoyl-CoA <=> 3-Oxooctanoyl-CoA. (S)-3-Hydroxyoctanoyl-CoA + NAD+ <=> 3-Oxooctanoyl-CoA + NADH + H+ (R04745, EC 1.1.1.35). Catalysed by 3-hydroxyacyl-CoA dehydrogenase / enoyl-CoA hydratase / 3-hydroxybutyryl-CoA epimerase / enoyl-CoA isomerase: fadB.
20) 3-Oxooctanoyl-CoA <=> Hexanoyl-CoA + Acetyl-CoA. Hexanoyl-CoA + Acetyl-CoA <=> CoA + 3-Oxooctanoyl-CoA (R04747, EC 2.3.1.16). Catalysed by acetyl-CoA acyltransferase: fadA.
21) Hexanoyl-CoA <=> trans-Hex-2-enoyl-CoA. Hexanoyl-CoA + FAD <=> trans-Hex-2-enoyl-CoA + FADH2 (R04751, EC 1.3.8.1, 1.3.8.7, 1.3.8.8, 1.3.99.-). Catalysed by butyryl-CoA dehydrogenase: KSS94_17840; acyl-CoA dehydrogenase: KSS94_11385, KSS94_12310; long-chain-acyl-CoA dehydrogenase: KSS94_00670; acyl-CoA dehydrogenase: KSS94_07665.
22) trans-Hex-2-enoyl-CoA <=> (S)-Hydroxyhexanoyl-CoA. (S)-Hydroxyhexanoyl-CoA <=> trans-Hex-2-enoyl-CoA + H2O (R04749, EC 4.2.1.17). Catalysed by enoyl-CoA hydratase: KSS94_17835; 3-hydroxyacyl-CoA dehydrogenase / enoyl-CoA hydratase / 3-hydroxybutyryl-CoA epimerase / enoyl-CoA isomerase: fadB.
23) (S)-Hydroxyhexanoyl-CoA <=> 3-Oxohexanoyl-CoA. (S)-Hydroxyhexanoyl-CoA + NAD+ <=> 3-Oxohexanoyl-CoA + NADH + H+ (R04748, EC 1.1.1.35). Catalysed by 3-hydroxyacyl-CoA dehydrogenase / enoyl-CoA hydratase / 3-hydroxybutyryl-CoA epimerase / enoyl-CoA isomerase: fadB.
24) 3-Oxohexanoyl-CoA <=> Butanoyl-CoA + Acetyl-CoA. Acetyl-CoA + Butanoyl-CoA <=> CoA + 3-Oxohexanoyl-CoA (R01177, EC 2.3.1.16, 2.3.1.9). Catalysed by acetyl-CoA C-acetyltransferase: KSS94_04245, KSS94_13335, KSS94_17845, KSS94_23710; acetyl-CoA acyltransferase: fadA.
25) Butanoyl-CoA <=> Crotonoyl-CoA. Butanoyl-CoA + FAD <=> FADH2 + Crotonoyl-CoA (R01175, EC 1.3.8.1, 1.3.8.7, 1.3.99.-). Catalysed by butyryl-CoA dehydrogenase: KSS94_17840; acyl-CoA dehydrogenase: KSS94_11385, KSS94_12310; acyl-CoA dehydrogenase: KSS94_07665.
26) Crotonoyl-CoA <=> (S)-3-Hydroxybutanoyl-CoA. (S)-3-Hydroxybutanoyl-CoA <=> Crotonoyl-CoA + H2O (R03026, EC 4.2.1.17). Catalysed by enoyl-CoA hydratase: KSS94_17835; 3-hydroxyacyl-CoA dehydrogenase / enoyl-CoA hydratase / 3-hydroxybutyryl-CoA epimerase / enoyl-CoA isomerase: fadB.
27) (S)-3-Hydroxybutanoyl-CoA <=> Acetoacetyl-CoA. (S)-3-Hydroxybutanoyl-CoA + NAD+ <=> Acetoacetyl-CoA + NADH + H+ (R01975, EC 1.1.1.35). Catalysed by 3-hydroxyacyl-CoA dehydrogenase / enoyl-CoA hydratase / 3-hydroxybutyryl-CoA epimerase / enoyl-CoA isomerase: fadB.
28) Acetoacetyl-CoA <=> Acetyl-CoA. 2 Acetyl-CoA <=> CoA + Acetoacetyl-CoA (R00238, EC 2.3.1.16, 2.3.1.9). Catalysed by acetyl-CoA C-acetyltransferase: KSS94_04245, KSS94_13335, KSS94_17845, KSS94_23710; acetyl-CoA acyltransferase: fadA.

## Citrate cycle (TCA cycle, Krebs cycle) (module M00009, complete in this genome)
1) Acetyl-CoA + Oxaloacetate <=> Citrate. Citrate + CoA <=> Acetyl-CoA + H2O + Oxaloacetate (R00351, EC 2.3.3.1, 2.3.3.5). Catalysed by citrate synthase: gltA (KSS94_18280); 2-methylcitrate synthase: prpC (KSS94_09595).
2) Citrate <=> Isocitrate. Citrate <=> cis-Aconitate + H2O (R01325, EC 4.2.1.3). Catalysed by aconitate hydratase: acnA (KSS94_08405), acnA (KSS94_12485); aconitate hydratase 2 / 2-methylisocitrate dehydratase: acnB (KSS94_09610). Then: Isocitrate <=> cis-Aconitate + H2O (R01900, EC 4.2.1.3). Catalysed by aconitate hydratase: acnA; aconitate hydratase 2 / 2-methylisocitrate dehydratase: acnB. Alternatively: Citrate <=> Isocitrate (R01324, EC 4.2.1.3). Catalysed by aconitate hydratase: acnA; aconitate hydratase 2 / 2-methylisocitrate dehydratase: acnB.
3) Isocitrate <=> 2-Oxoglutarate. Isocitrate + NADP+ <=> Oxalosuccinate + NADPH + H+ (R01899, EC 1.1.1.42). Catalysed by isocitrate dehydrogenase: KSS94_10855, icd (KSS94_10860). Then: Oxalosuccinate <=> 2-Oxoglutarate + CO2 (R00268, EC 1.1.1.42). Catalysed by isocitrate dehydrogenase: KSS94_10855, icd. Alternatively: Isocitrate + NADP+ <=> 2-Oxoglutarate + CO2 + NADPH + H+ (R00267, EC 1.1.1.42). Catalysed by isocitrate dehydrogenase: KSS94_10855, icd.
4) 2-Oxoglutarate + Enzyme N6-(lipoyl)lysine => [Dihydrolipoyllysine-residue succinyltransferase] S-succinyldihydrolipoyllysine. 2-Oxoglutarate + Thiamin diphosphate <=> 3-Carboxy-1-hydroxypropyl-ThPP + CO2 (R00621, EC 1.2.4.2). Catalysed by 2-oxoglutarate dehydrogenase E1 component: KSS94_18255. Then: 3-Carboxy-1-hydroxypropyl-ThPP + Enzyme N6-(lipoyl)lysine <=> [Dihydrolipoyllysine-residue succinyltransferase] S-succinyldihydrolipoyllysine + Thiamin diphosphate (R03316, EC 1.2.4.2). Catalysed by 2-oxoglutarate dehydrogenase E1 component: KSS94_18255. Alternatively: 2-Oxoglutarate + Enzyme N6-(lipoyl)lysine <=> [Dihydrolipoyllysine-residue succinyltransferase] S-succinyldihydrolipoyllysine + CO2 (R01700, EC 1.2.4.2). Catalysed by 2-oxoglutarate dehydrogenase E1 component: KSS94_18255.
5) [Dihydrolipoyllysine-residue succinyltransferase] S-succinyldihydrolipoyllysine => Succinyl-CoA + Enzyme N6-(dihydrolipoyl)lysine. Succinyl-CoA + Enzyme N6-(dihydrolipoyl)lysine <=> CoA + [Dihydrolipoyllysine-residue succinyltransferase] S-succinyldihydrolipoyllysine (R02570, EC 2.3.1.61). Catalysed by 2-oxoglutarate dehydrogenase E2 component (dihydrolipoamide succinyltransferase): odhB (KSS94_18250).
6) Enzyme N6-(dihydrolipoyl)lysine <=> Enzyme N6-(lipoyl)lysine. Enzyme N6-(dihydrolipoyl)lysine + NAD+ <=> Enzyme N6-(lipoyl)lysine + NADH + H+ (R07618, EC 1.8.1.4). Catalysed by dihydrolipoyl dehydrogenase: lpdA (KSS94_18245), lpdA (KSS94_19420), lpdA (KSS94_26935).
7) Succinyl-CoA <=> Succinate. ATP + Succinate + CoA <=> ADP + Orthophosphate + Succinyl-CoA (R00405, EC 6.2.1.5). Catalysed by succinyl-CoA synthetase alpha subunit: sucD (KSS94_18235); succinyl-CoA synthetase beta subunit: sucC (KSS94_18240). Alternatively: Succinyl-CoA + Acetate <=> Acetyl-CoA + Succinate (R10343, EC 2.8.3.18). Catalysed by succinyl-CoA:acetate CoA-transferase: KSS94_00540.
8) Succinate <=> Fumarate. Quinone + Succinate <=> Hydroquinone + Fumarate (R02164, EC 1.3.5.1). Catalysed by succinate dehydrogenase flavoprotein subunit: sdhA (KSS94_18265); succinate dehydrogenase iron-sulfur subunit: KSS94_18260; succinate dehydrogenase cytochrome b subunit: sdhC (KSS94_18275); succinate dehydrogenase membrane anchor subunit: sdhD (KSS94_18270).
9) Fumarate <=> (S)-Malate. (S)-Malate <=> Fumarate + H2O (R01082, EC 4.2.1.2). Catalysed by fumarate hydratase, class I: KSS94_05185; fumarate hydratase, class II: KSS94_07015, KSS94_21980.
10) (S)-Malate <=> Oxaloacetate. (S)-Malate + Quinone <=> Oxaloacetate + Hydroquinone (R00361, EC 1.1.5.4). Catalysed by malate dehydrogenase (quinone): KSS94_08440, mqo (KSS94_16705), mqo (KSS94_20315), mqo (KSS94_22920).

## De novo purine biosynthesis, PRPP + glutamine => IMP (module M00048, complete in this genome)
1) 5-Phospho-alpha-D-ribose 1-diphosphate + L-Glutamine <=> 5-Phosphoribosylamine. 5-Phosphoribosylamine + Diphosphate + L-Glutamate <=> L-Glutamine + 5-Phospho-alpha-D-ribose 1-diphosphate + H2O (R01072, EC 2.4.2.14). Catalysed by amidophosphoribosyltransferase: purF (KSS94_08020).
2) 5-Phosphoribosylamine <=> 5'-Phosphoribosylglycinamide. ATP + 5-Phosphoribosylamine + Glycine <=> ADP + Orthophosphate + 5'-Phosphoribosylglycinamide (R04144, EC 6.3.4.13). Catalysed by phosphoribosylamine---glycine ligase: purD (KSS94_23930).
3) 5'-Phosphoribosylglycinamide <=> 5'-Phosphoribosyl-N-formylglycinamide. 10-Formyltetrahydrofolate + 5'-Phosphoribosylglycinamide <=> Tetrahydrofolate + 5'-Phosphoribosyl-N-formylglycinamide (R04325, EC 2.1.2.2). Catalysed by phosphoribosylglycinamide formyltransferase 1: purN (KSS94_06465). Alternatively: Formate + ATP + 5'-Phosphoribosylglycinamide <=> ADP + Orthophosphate + 5'-Phosphoribosyl-N-formylglycinamide (R06974, EC 6.3.1.21). Catalysed by phosphoribosylglycinamide formyltransferase 2: purT (KSS94_21375).
4) 5'-Phosphoribosyl-N-formylglycinamide <=> 2-(Formamido)-N1-(5'-phosphoribosyl)acetamidine. ATP + 5'-Phosphoribosyl-N-formylglycinamide + L-Glutamine + H2O <=> ADP + Orthophosphate + 2-(Formamido)-N1-(5'-phosphoribosyl)acetamidine + L-Glutamate (R04463, EC 6.3.5.3). Catalysed by phosphoribosylformylglycinamidine synthase: purL (KSS94_21430).
5) 2-(Formamido)-N1-(5'-phosphoribosyl)acetamidine <=> Aminoimidazole ribotide. ATP + 2-(Formamido)-N1-(5'-phosphoribosyl)acetamidine <=> ADP + Orthophosphate + Aminoimidazole ribotide (R04208, EC 6.3.3.1). Catalysed by phosphoribosylformylglycinamidine cyclo-ligase: purM (KSS94_06470).
6) Aminoimidazole ribotide <=> 5-Carboxyamino-1-(5-phospho-D-ribosyl)imidazole. ATP + Aminoimidazole ribotide + HCO3- <=> ADP + Orthophosphate + 5-Carboxyamino-1-(5-phospho-D-ribosyl)imidazole (R07404, EC 6.3.4.18). Catalysed by 5-(carboxyamino)imidazole ribonucleotide synthase: KSS94_26760.
7) 5-Carboxyamino-1-(5-phospho-D-ribosyl)imidazole <=> 1-(5-Phospho-D-ribosyl)-5-amino-4-imidazolecarboxylate (R07405, EC 5.4.99.18). Catalysed by 5-(carboxyamino)imidazole ribonucleotide mutase: purE (KSS94_26765).
8) 1-(5-Phospho-D-ribosyl)-5-amino-4-imidazolecarboxylate <=> 1-(5'-Phosphoribosyl)-5-amino-4-(N-succinocarboxamide)-imidazole. ATP + 1-(5-Phospho-D-ribosyl)-5-amino-4-imidazolecarboxylate + L-Aspartate <=> ADP + Orthophosphate + 1-(5'-Phosphoribosyl)-5-amino-4-(N-succinocarboxamide)-imidazole (R04591, EC 6.3.2.6). Catalysed by phosphoribosylaminoimidazole-succinocarboxamide synthase: KSS94_20365.
9) 1-(5'-Phosphoribosyl)-5-amino-4-(N-succinocarboxamide)-imidazole <=> 1-(5'-Phosphoribosyl)-5-amino-4-imidazolecarboxamide. 1-(5'-Phosphoribosyl)-5-amino-4-(N-succinocarboxamide)-imidazole <=> Fumarate + 1-(5'-Phosphoribosyl)-5-amino-4-imidazolecarboxamide (R04559, EC 4.3.2.2). Catalysed by adenylosuccinate lyase: purB (KSS94_10835).
10) 1-(5'-Phosphoribosyl)-5-amino-4-imidazolecarboxamide <=> 1-(5'-Phosphoribosyl)-5-formamido-4-imidazolecarboxamide. 10-Formyltetrahydrofolate + 1-(5'-Phosphoribosyl)-5-amino-4-imidazolecarboxamide <=> Tetrahydrofolate + 1-(5'-Phosphoribosyl)-5-formamido-4-imidazolecarboxamide (R04560, EC 2.1.2.3). Catalysed by phosphoribosylaminoimidazolecarboxamide formyltransferase / IMP cyclohydrolase: purH (KSS94_23925).
11) 1-(5'-Phosphoribosyl)-5-formamido-4-imidazolecarboxamide <=> IMP. IMP + H2O <=> 1-(5'-Phosphoribosyl)-5-formamido-4-imidazolecarboxamide (R01127, EC 3.5.4.10). Catalysed by phosphoribosylaminoimidazolecarboxamide formyltransferase / IMP cyclohydrolase: purH.

## Pentose phosphate pathway (Pentose phosphate cycle) (module M00004, complete in this genome)
1) beta-D-Glucose 6-phosphate <=> D-Glucono-1,5-lactone 6-phosphate. beta-D-Glucose 6-phosphate + NADP+ <=> D-Glucono-1,5-lactone 6-phosphate + NADPH + H+ (R02736, EC 1.1.1.363, 1.1.1.49). Catalysed by glucose-6-phosphate 1-dehydrogenase: zwf (KSS94_09875), zwf (KSS94_21620), zwf (KSS94_26845). Alternatively: beta-D-Glucose 6-phosphate + NAD+ <=> D-Glucono-1,5-lactone 6-phosphate + NADH + H+ (R10907, EC 1.1.1.363). Catalysed by glucose-6-phosphate 1-dehydrogenase: zwf.
2) D-Glucono-1,5-lactone 6-phosphate <=> 6-Phospho-D-gluconate. D-Glucono-1,5-lactone 6-phosphate + H2O <=> 6-Phospho-D-gluconate (R02035, EC 3.1.1.31). Catalysed by 6-phosphogluconolactonase: pgl (KSS94_21615); 6-phosphogluconolactonase: KSS94_12490.
3) 6-Phospho-D-gluconate <=> D-Ribulose 5-phosphate. 6-Phospho-D-gluconate + NADP+ <=> D-Ribulose 5-phosphate + CO2 + NADPH + H+ (R01528, EC 1.1.1.44). Catalysed by 6-phosphogluconate dehydrogenase: gnd (KSS94_09870). Alternatively: 6-Phospho-D-gluconate + NAD+ <=> D-Ribulose 5-phosphate + CO2 + NADH + H+ (R10221, EC 1.1.1.343). Catalysed by 6-phosphogluconate dehydrogenase: gnd.
4) D-Ribulose 5-phosphate <=> D-Xylulose 5-phosphate (R01529, EC 5.1.3.1). Catalysed by ribulose-phosphate 3-epimerase: rpe (KSS94_02370).
5) From the product of step 3: D-Ribulose 5-phosphate <=> D-Ribose 5-phosphate. D-Ribose 5-phosphate <=> D-Ribulose 5-phosphate (R01056, EC 5.3.1.6). Catalysed by ribose 5-phosphate isomerase A: rpiA (KSS94_01215).
6) D-Ribose 5-phosphate + D-Xylulose 5-phosphate <=> Sedoheptulose 7-phosphate + D-Glyceraldehyde 3-phosphate. Sedoheptulose 7-phosphate + D-Glyceraldehyde 3-phosphate <=> D-Ribose 5-phosphate + D-Xylulose 5-phosphate (R01641, EC 2.2.1.1). Catalysed by transketolase: KSS94_15890, KSS94_15895, tkt (KSS94_24685).
7) Sedoheptulose 7-phosphate + D-Glyceraldehyde 3-phosphate <=> D-Erythrose 4-phosphate + D-Fructose 6-phosphate (R08575, EC 2.2.1.2). Catalysed by transaldolase: tal (KSS94_08680).
8) D-Erythrose 4-phosphate + D-Xylulose 5-phosphate <=> D-Fructose 6-phosphate + D-Glyceraldehyde 3-phosphate. D-Fructose 6-phosphate + D-Glyceraldehyde 3-phosphate <=> D-Erythrose 4-phosphate + D-Xylulose 5-phosphate (R01067, EC 2.2.1.1). Catalysed by transketolase: KSS94_15890, KSS94_15895, tkt.
9) D-Fructose 6-phosphate <=> alpha-D-Glucose 6-phosphate. alpha-D-Glucose 6-phosphate <=> D-Fructose 6-phosphate (R13199, EC 5.3.1.9). Catalysed by glucose-6-phosphate isomerase: pgi (KSS94_03835).
10) alpha-D-Glucose 6-phosphate <=> beta-D-Glucose 6-phosphate (R02739, EC 5.1.3.15, 5.3.1.9). Catalysed by glucose-6-phosphate 1-epimerase: KSS94_26745; glucose-6-phosphate isomerase: pgi.

## Valine/isoleucine biosynthesis, pyruvate => valine / 2-oxobutanoate => isoleucine (module M00019, complete in this genome)
1) Pyruvate <=> (S)-2-Acetolactate. (S)-2-Acetolactate + CO2 <=> 2 Pyruvate (R00226, EC 2.2.1.6). Catalysed by acetolactate synthase I/II/III large subunit: KSS94_03950, KSS94_05385, KSS94_06225, KSS94_12595, KSS94_15155; acetolactate synthase I/III small subunit: ilvN (KSS94_03955).
2) (S)-2-Acetolactate <=> 3-Hydroxy-3-methyl-2-oxobutanoic acid (R05071, EC 1.1.1.86). Catalysed by ketol-acid reductoisomerase: ilvC (KSS94_03960).
3) 3-Hydroxy-3-methyl-2-oxobutanoic acid => (R)-2,3-Dihydroxy-3-methylbutanoate. (R)-2,3-Dihydroxy-3-methylbutanoate + NADP+ <=> 3-Hydroxy-3-methyl-2-oxobutanoic acid + NADPH + H+ (R04440, EC 1.1.1.86). Catalysed by ketol-acid reductoisomerase: ilvC.
- Alternative to steps 2-3: (S)-2-Acetolactate => (R)-2,3-Dihydroxy-3-methylbutanoate. (R)-2,3-Dihydroxy-3-methylbutanoate + NADP+ <=> (S)-2-Acetolactate + NADPH + H+ (R04439, EC 1.1.1.86). Catalysed by ketol-acid reductoisomerase: ilvC.
4) (R)-2,3-Dihydroxy-3-methylbutanoate <=> 3-Methyl-2-oxobutanoic acid. (R)-2,3-Dihydroxy-3-methylbutanoate <=> 3-Methyl-2-oxobutanoic acid + H2O (R04441, EC 4.2.1.9). Catalysed by dihydroxy-acid dehydratase: ilvD (KSS94_01325).
5) 3-Methyl-2-oxobutanoic acid <=> L-Valine. L-Valine + 2-Oxoglutarate <=> 3-Methyl-2-oxobutanoic acid + L-Glutamate (R01214, EC 2.6.1.42). Catalysed by branched-chain amino acid aminotransferase: KSS94_15970.
6) New starting compound: 2-Oxobutanoate <=> (S)-2-Aceto-2-hydroxybutanoate. Pyruvate + 2-Oxobutanoate <=> (S)-2-Aceto-2-hydroxybutanoate + CO2 (R08648, EC 2.2.1.6). Catalysed by acetolactate synthase I/II/III large subunit: KSS94_03950, KSS94_05385, KSS94_06225, KSS94_12595, KSS94_15155; acetolactate synthase I/III small subunit: ilvN.
7) (S)-2-Aceto-2-hydroxybutanoate <=> (R)-3-Hydroxy-3-methyl-2-oxopentanoate (R05069, EC 1.1.1.86). Catalysed by ketol-acid reductoisomerase: ilvC.
8) (R)-3-Hydroxy-3-methyl-2-oxopentanoate => (R)-2,3-Dihydroxy-3-methylpentanoate. (R)-2,3-Dihydroxy-3-methylpentanoate + NADP+ <=> (R)-3-Hydroxy-3-methyl-2-oxopentanoate + NADPH + H+ (R05068, EC 1.1.1.86). Catalysed by ketol-acid reductoisomerase: ilvC.
9) (R)-2,3-Dihydroxy-3-methylpentanoate <=> (S)-3-Methyl-2-oxopentanoic acid. (R)-2,3-Dihydroxy-3-methylpentanoate <=> (S)-3-Methyl-2-oxopentanoic acid + H2O (R05070, EC 4.2.1.9). Catalysed by dihydroxy-acid dehydratase: ilvD.
10) (S)-3-Methyl-2-oxopentanoic acid <=> L-Isoleucine. L-Isoleucine + 2-Oxoglutarate <=> (S)-3-Methyl-2-oxopentanoic acid + L-Glutamate (R02199, EC 2.6.1.42). Catalysed by branched-chain amino acid aminotransferase: KSS94_15970.

## Heme biosynthesis, plants and bacteria, glutamate => heme (module M00121, complete in this genome)
1) L-Glutamate <=> L-Glutamyl-tRNA(Glu). tRNA(Glu) + L-Glutamate + ATP <=> L-Glutamyl-tRNA(Glu) + Diphosphate + AMP (R05578, EC 6.1.1.17). Catalysed by glutamyl-tRNA synthetase: gltX (KSS94_07875).
2) L-Glutamyl-tRNA(Glu) <=> (S)-4-Amino-5-oxopentanoate. L-Glutamyl-tRNA(Glu) + NADPH + H+ <=> (S)-4-Amino-5-oxopentanoate + tRNA(Glu) + NADP+ (R04109, EC 1.2.1.70). Catalysed by glutamyl-tRNA reductase: hemA (KSS94_23015).
3) (S)-4-Amino-5-oxopentanoate <=> 5-Aminolevulinate. 5-Aminolevulinate <=> (S)-4-Amino-5-oxopentanoate (R02272, EC 5.4.3.8). Catalysed by glutamate-1-semialdehyde 2,1-aminomutase: hemL (KSS94_03290).
4) 5-Aminolevulinate <=> Porphobilinogen. 2 5-Aminolevulinate <=> Porphobilinogen + 2 H2O (R00036, EC 4.2.1.24). Catalysed by porphobilinogen synthase: hemB (KSS94_00840).
5) Porphobilinogen <=> Hydroxymethylbilane. 4 Porphobilinogen + H2O <=> Hydroxymethylbilane + 4 Ammonia (R00084, EC 2.5.1.61). Catalysed by hydroxymethylbilane synthase: hemC (KSS94_26105).
6) Hydroxymethylbilane <=> Uroporphyrinogen III. Hydroxymethylbilane <=> Uroporphyrinogen III + H2O (R03165, EC 4.2.1.75). Catalysed by uroporphyrinogen-III synthase: KSS94_26100.
7) Uroporphyrinogen III <=> Coproporphyrinogen III. Uroporphyrinogen III <=> Coproporphyrinogen III + 4 CO2 (R03197, EC 4.1.1.37). Catalysed by uroporphyrinogen decarboxylase: hemE (KSS94_25305).
8) Coproporphyrinogen III <=> Protoporphyrinogen IX. Coproporphyrinogen III + Oxygen <=> Protoporphyrinogen IX + 2 CO2 + 2 H2O (R03220, EC 1.3.3.3). Catalysed by coproporphyrinogen III oxidase: hemF (KSS94_00130). Alternatively: Coproporphyrinogen III + 2 S-Adenosyl-L-methionine <=> Protoporphyrinogen IX + 2 CO2 + 2 L-Methionine + 2 5'-Deoxyadenosine (R06895, EC 1.3.98.3). Catalysed by oxygen-independent coproporphyrinogen III oxidase: hemN (KSS94_18590).
9) Protoporphyrinogen IX <=> Protoporphyrin. Protoporphyrinogen IX + 3 Acceptor <=> Protoporphyrin + 3 Reduced acceptor (R12605, EC 1.3.99.-). Catalysed by protoporphyrinogen IX oxidase: hemJ (KSS94_02445).
10) Protoporphyrin <=> Heme. Protoporphyrin + Fe2+ <=> Heme + 2 H+ (R00310, EC 4.98.1.1). Catalysed by protoporphyrin/coproporphyrin ferrochelatase: hemH (KSS94_22955).

## Histidine biosynthesis, PRPP => histidine (module M00026, complete in this genome)
1) 5-Phospho-alpha-D-ribose 1-diphosphate <=> 1-(5-Phospho-D-ribosyl)-ATP. 1-(5-Phospho-D-ribosyl)-ATP + Diphosphate <=> ATP + 5-Phospho-alpha-D-ribose 1-diphosphate (R01071, EC 2.4.2.17). Catalysed by ATP phosphoribosyltransferase: KSS94_21875; ATP phosphoribosyltransferase regulatory subunit: KSS94_24255.
2) 1-(5-Phospho-D-ribosyl)-ATP <=> Phosphoribosyl-AMP. 1-(5-Phospho-D-ribosyl)-ATP + H2O <=> Phosphoribosyl-AMP + Diphosphate (R04035, EC 3.6.1.31). Catalysed by phosphoribosyl-ATP pyrophosphohydrolase: KSS94_24930.
